SRR9220394.asm1 (Gibbons-Lab/2021_microbiome_course_data), a genome-scale metabolic model of an organism or community that the file does not name: subsystems with one or two reactions
The model file names no subsystems; reactions are grouped by the subsystem or pathway that their identifiers have in BiGG, VMH, KEGG or MetaCyc, so a group may be only a fragment of its pathway.

1 2 Propanediol Catabolism
1. R Propane 1 2 diol dehydratase (12PPDRDH)
   (R)-Propane-1,2-diol => H2O + Propanal  (cytosol)

Benzoate degradation
1. 3-oxoadipyl-CoA thiolase (3OXCOAT), EC 2.3.1.16, 2.3.1.174
   CoA + 3-Oxoadipyl-CoA => Acetyl-CoA + Succinyl-CoA  (cytosol)
   Genes: k141_175_120
2. 4 carboxymuconolactone decarboxylase (CMLDC), EC 4.1.1.44
   4-Carboxymuconolactone + H+ => 5-Oxo-4,5-dihydrofuran-2-acetate + CO2  (cytosol)
   Genes: k141_1175_6 or k141_556_70

Urea cycle and metabolism of amino groups
1. 4-Aminobutyraldehyde:NAD+ oxidoreductase (4ABUTD), EC 1.2.1.3
   4-Aminobutanal + H2O + NADP+ <=> 4-Aminobutanoate + 2 H+ + NADPH  (cytosol)

PHB byosynthesis
1. Acetoacetyl CoA reductase (AACOAR_syn), EC 1.1.1.36
   Acetoacetyl-CoA + H+ + NADPH <=> (R)-3-Hydroxybutyryl-CoA + NADP+  (cytosol)
   Genes: k141_1187_8

Aminosugars metabolism
1. Phosphoacetylglucosamine mutase (ACGAMPM), EC 5.4.2.3
   N-Acetyl-D-glucosamine 6-phosphate <=> N-Acetyl-D-glucosamine 1-phosphate  (cytosol)
   Genes: k141_280_30

Amino acid metabolism: Valine, Leucine and Isoleucine biosynthesis
1. Acetolactate synthase (step 2) (ACLSb)
   2-(alpha-Hydroxyethyl)thiamine diphosphate + Pyruvate => (S)-2-Acetolactate + Thiamine diphosphate  (cytosol)
   Genes: k141_1113_9 or k141_1216_55

Riboflavin metabolism
1. Acid phosphatase (FMN) (ACP1_FMN), EC 3.1.3.102, 3.1.3.2
   FMN C17H19N4O9P + H2O => Phosphate + Riboflavin C17H20N4O6  (cytosol)
   Genes: k141_1021_78 or k141_1187_3 or k141_281_15
2. Diaminohydroxyphosphoribosylaminopyrimidine deaminase (DHPPDA)
   2 5 Diamino 6 hydroxy 4 5 phosphoribosylamino pyrimidine + H2O + H+ => 5-Amino-6-(5'-phosphoribosylamino)uracil + Ammonium  (cytosol)
   Genes: k141_1057_44

Alternate Carbon, Butanediol Metabolism
1. Acetoin dehydrogenase (ACTD2)
   R Acetoin + CoA + NAD+ => Acetaldehyde + Acetyl-CoA + H+ + NADH  (cytosol)
   Genes: k141_1216_55 or (k141_1216_55 and k141_175_16)

Pyruvate Met
1. Acylphosphatase (2) (ACYP_2), EC 3.6.1.7
   Acetyl phosphate + H2O => Acetate + H+ + Phosphate  (cytosol)
   Genes: k141_335_17

Vitamins & Cofactor Biosynthesis
1. MNXR85327 (ADOCBIAH), EC 3.5.1.90
   Adenosyl cobinamide + H2O <=> Adenosyl-cobyric acid + 1-Aminopropan-2-ol  (cytosol)

Coenzymes and prosthetic groups
1. 4 amino 5 hydroxymethyl 2 methylpyrimidine synthetase (AHMMPS_1)
   5-amino-1-(5-phospho-D-ribosyl)imidazole + H2O => 4-Amino-5-hydroxymethyl-2-methylpyrimidine + Glycolaldehyde + 0.5 O2 + Phosphate  (cytosol)
   Genes: k141_362_22

IMP Biosynthesis
1. Phosphoribosylaminoimidazole carboxylase (AIRCr), EC 4.1.1.21
   5-amino-1-(5-phospho-D-ribosyl)imidazole + CO2 <=> 5-amino-1-(5-phospho-D-ribosyl)imidazole-4-carboxylate + H+  (cytosol)
   Genes: k141_1216_73 or k141_1216_74 or (k141_1216_73 and k141_1216_74)

Stickland Reaction
1. Branched-chain-amino-acid transaminase (ILETA2)
   (S)-3-Methyl-2-oxopentanoate + L-Glutamate <=> 2-Oxoglutarate + L-Isoleucine  (cytosol)
   Genes: k141_350_8
2. D-alanine transaminase (ALATA_D), EC 2.6.1.21
   2-Oxoglutarate + D-Alanine <=> D-Glutamate + Pyruvate  (cytosol)
   Genes: k141_1216_4 or k141_158_17

Tryptophan metabolism
1. Aldehyde dehydrogenase (indole-3-acetaldehyde, NAD) (ALDD20x), EC 1.2.1.3
   H2O + Indole 3 acetaldehyde + NAD+ => 2 H+ + Indole 3 acetate + NADH  (cytosol)
   Genes: k141_860_20
2. Tryptophan transaminase (TRPTA), EC 2.6.1.27
   2-Oxoglutarate + L-Tryptophan <=> L-Glutamate + Indolepyruvate  (cytosol)
   Genes: k141_1021_15 or k141_1216_57 or k141_335_16 or k141_62_29

Lysine degradation
1. ALDH_1
   H2O + (S)-Methylmalonate semialdehyde + NAD+ <=> 2 H+ + Methylmalonate + NADH  (cytosol)
2. GCDH
   Glutaryl-CoA mitochondria <=> Crotonoyl-CoA + CO2 + H+  (cytosol)

Cofactor and Prosthetic Group Biosynthesis, Pantothenate and CoA Biosynthesis
1. ATP:pantetheine-4'-phosphate adenylyltransferase (APPAT), EC 2.7.7.3
   ATP + H+ + Pantetheine 4'-phosphate => Dephospho-CoA + Diphosphate  (cytosol)
   Genes: k141_1216_37

Sulfur metabolism
1. Adenosine 5'-phosphosulfate reductase; (APSR), EC 1.8.4.10
   Adenosine 5'-phosphosulfate + Reduced thioredoxin => AMP + 2 H+ + Sulfite + Oxidized thioredoxin  (cytosol)
   Genes: k141_463_48

Pentose and glucuronate interconversions
1. Arabinose reductase (ARABR), EC 1.1.1.2, 1.1.1.21
   L-Arabinose + H+ + NADPH => L Arabinitol + NADP+  (cytosol)
   Genes: k141_175_117 or k141_209_25

ARG transport
1. Arginine/ornithine antiporter (ARGORNt7)
   L-Arginine [extracellular space] + Ornithine [cytosol] <=> L-Arginine [cytosol] + Ornithine [extracellular space]
   Genes: k141_790_10

Alternate Carbon and Nitrogen source, Ectoine Metabolism
1. L aspartate semialdehyde dehydrogenase  NADP (ASPSALy)
   L-Aspartate 4-semialdehyde + H2O + NADP+ => L-Aspartate + 2 H+ + NADPH  (cytosol)
   Genes: k141_860_20

ROS Detoxification
1. Catalase (CAT), EC 1.11.1.21, 1.11.1.6
   2 Hydrogen peroxide => 2 H2O + O2  (cytosol)
   Genes: k141_1009_1
2. Superoxide dismutase (SPODM), EC 1.15.1.1
   2 H+ + 2 Superoxide anion => Hydrogen peroxide + O2  (cytosol)
   Genes: k141_211_11

Heavy Metal Tolerance
1. Copper  Cu2  transport out via proton antiport  periplasm (CU2t4pp)
   Copper [cytosol] + H+ [periplasm] + Potassium [periplasm] => Copper [periplasm] + H+ [cytosol] + Potassium [cytosol]
   Genes: k141_478_2

Alternate Carbon and Nitrogen source, D Amino acids Metabolism
1. D Amino acid dehydrogenase  D met (DAAD4)
   FAD + H2O + D-Methionine => 2-keto-4-methylthiobutyrate + FADH2 + Ammonium  (cytosol)

Pyrimidine Biosynthesis
1. Dihydoorotic acid dehydrogenase (DHORD_NAD), EC 1.3.1.14
   NADH + Orotate + H+ => (S)-Dihydroorotate + NAD+  (cytosol)
   Genes: k141_172_6

Alternate Carbon, Ascorbate and Aldarate Metabolism
1. 2 5 diketo D gluconate reductase (DKGLCNR3)
   2,5-diketo-D-gluconate + H+ + NADPH => 2-Dehydro-D-gluconate + NADP+  (cytosol)
   Genes: k141_1216_61

Methionine Salvage
1. Enolase-phosphatase E1 (ENOPH), EC 3.1.3.77
   2,3-diketo-5-methylthio-1-phosphopentane + H2O => 1,2-Dihydroxy-5-(methylthio)pent-1-en-3-one + Phosphate  (cytosol)

Fatty Acid Degradation
1. Fatty acid  CoA ligase  tetradecanoate (FACOAL140)
   ATP + CoA + Tetradecanoate (n-C14:0) => AMP + Diphosphate + Tetradecanoyl-CoA (n-C14:0CoA)  (cytosol)
   Genes: k141_481_5 or k141_525_5

Cholesterol metabolism
1. Farnesyltranstransferase (FRTT), EC 2.5.1.29
   Farnesyl diphosphate + Isopentenyl diphosphate => Geranylgeranyl diphosphate + Diphosphate  (cytosol)
   Genes: k141_362_17 or k141_473_28 or k141_525_36
2. Hydroxymethylglutaryl CoA synthase (HMGCOAS), EC 2.3.3.10
   Acetoacetyl-CoA + Acetyl-CoA + H2O => CoA + H+ + Hydroxymethylglutaryl CoA  (cytosol)
   Genes: k141_175_121

Vitamin B12 and protoheme metabolism
1. GDOCBIK
   Adenosyl cobinamide + GTP <=> Adenosyl cobinamide phosphate + GDP + H+  (cytosol)

Putative Transporters
1. D-glucarate transport via proton symport, reversible (GLCRt2r)
   D-Glucarate [extracellular space] + H+ [extracellular space] => D-Glucarate [cytosol] + H+ [cytosol]
   Genes: k141_556_12
2. 4-aminobutyrate/glutamate antiport (GLUABUTt7)
   4-Aminobutanoate [cytosol] + L-Glutamate [extracellular space] <=> 4-Aminobutanoate [extracellular space] + L-Glutamate [cytosol]

Glucan Metabolism
1. Glucan hydrolysis by beta-1,4- and beta-1,3 glucosidase (GLS)
   Beta-1,3/1,4-glucan (Barley, n=4, Glc beta1->3,4 Glc) + 3 H2O => 4 D-Glucose  (cytosol)
   Genes: k141_217_7
2. Glucan hydrolysis by beta-1,4- and beta-1,3 glucosidase (GLS2)
   Beta-1,3/1,4-glucan (Barley, n=6, Glc beta1->3,4 Glc) + 5 H2O => 6 D-Glucose  (cytosol)
   Genes: k141_217_7

Glutathione metabolism
1. Glutathione peroxidase (GTHPe), EC 1.11.1.9
   2 Reduced glutathione + Hydrogen peroxide => Oxidized glutathione + 2 H2O  (extracellular space)
   Genes: k141_1021_1
2. Glutathione peridoxase (GTHPi), EC 1.11.1.9
   2 Reduced glutathione + Hydrogen peroxide => Oxidized glutathione + 2 H2O  (cytosol)
   Genes: k141_1021_1

Teichoic acid biosynthesis
1. Trans-hexaprenyltranstransferase (HEXTT), EC 2.5.1.-
   All trans Hexaprenyl diphosphate + Isopentenyl diphosphate => All-trans-Heptaprenyl diphosphate + Diphosphate  (cytosol)
   Genes: k141_362_17

Sulfite metabolism
1. 3-Mercaptopyruvate:Cyanide Sulfurtransferase (HMR_6515)
   Mercaptopyruvate + Sulfite => Pyruvate + Thiosulfate  (cytosol)

ICIT transport
1. Isocitrate transport inout via proton symport (ICITt2)
   H+ [extracellular space] + Isocitrate [extracellular space] => H+ [cytosol] + Isocitrate [cytosol]
   Genes: k141_209_36

Fatty acid elongation
1. B-ketoacyl synthetase (palmitate, n-C16:0) (KAS8), EC 2.3.1.41, 2.3.1.85
   Acetyl-CoA + 20 H+ + 7 Malonyl CoA + 14 NADPH => 7 CO2 + 8 CoA + 6 H2O + Hexadecanoate (n-C16:0) + 14 NADP+  (cytosol)
   Genes: k141_175_130 or (k141_522_42 and k141_522_46) or (k141_350_7 and k141_522_42 and k141_522_43 and k141_522_44) or (k141_40_11 and k141_522_40 and k141_522_42 and k141_522_43 and k141_522_44 and k141_522_46)

L-alpha-aminoadipic acid (L-AAA) biosynthesis
1. R00457 (LAT)
   2-Oxoglutarate + L-Lysine <=> L 2 Aminoadipate 6 semialdehyde + L-Glutamate  (cytosol)

Laminarine Metabolism
1. Laminaribiase (LMN2)
   H2O + Laminaribiose => 2 D-Glucose  (cytosol)
   Genes: k141_217_7

Membrane Metabolism
1. MCBTS3
   ATP + (R)-3-Hydroxybutanoate + 2 L-Lysine + 2 NADP+ + 3.5 O2 + Octanoyl-CoA (n-C8:0CoA) + Salicylate + L-Serine => ADP + Carboxymycobactin T (R=8 carbon, final carbon is carboxyl group) + CO2 + CoA + 5 H2O + 2 H+ + 2 NADPH + Phosphate  (cytosol)
   Genes: k141_525_5

Cofactor and Prosthetic Group Biosynthesis, Terpenoid backbone biosynthesis
1. 2-C-methyl-D-erythritol 4-phosphate cytidylyltransferase (MEPCT_1)
   2-C-methyl-D-erythritol 4-phosphate + CTP + H+ => 4-(cytidine 5'-diphospho)-2-C-methyl-D-erythritol + Diphosphate  (cytosol)
   Genes: k141_1106_3

Inositol Metabolism
1. Methylmalonate-semialdehyde dehydrogenase (malonic semialdehyde) (MMSAD3), EC 1.2.1.18, 1.2.1.27
   CoA + Malonate semialdehyde + NAD+ => Acetyl-CoA + CO2 + NADH  (cytosol)

Other
1. Ammomnium proton dissociation (NH3c)
   H+ + Ammonia <=> Ammonium  (cytosol)
   Genes: none (spontaneous)

Biomass and maintenance functions
1. Nucleoside-triphosphatase (ATP) (NTP1), EC 3.6.1.15, 3.6.1.3, 3.6.1.5, 3.6.1.8, 3.6.3.1, 3.6.3.10, 3.6.3.11, 3.6.3.12, 3.6.3.14, 3.6.3.15, 3.6.3.16, 3.6.3.17, 3.6.3.18, 3.6.3.19, 3.6.3.2, 3.6.3.20, 3.6.3.21, 3.6.3.22, 3.6.3.23, 3.6.3.24, 3.6.3.25, 3.6.3.26, 3.6.3.27, 3.6.3.28, 3.6.3.29, 3.6.3.3, 3.6.3.30, 3.6.3.31, 3.6.3.32, 3.6.3.33, 3.6.3.34, 3.6.3.35, 3.6.3.36, 3.6.3.37, 3.6.3.38, 3.6.3.39, 3.6.3.4, 3.6.3.40, 3.6.3.41, 3.6.3.42, 3.6.3.43, 3.6.3.44, 3.6.3.46, 3.6.3.47, 3.6.3.48, 3.6.3.49, 3.6.3.5, 3.6.3.50, 3.6.3.51, 3.6.3.52, 3.6.3.53, 3.6.3.54, 3.6.3.6, 3.6.3.7, 3.6.3.8, 3.6.3.9, 3.6.4.1, 3.6.4.10, 3.6.4.11, 3.6.4.12, 3.6.4.13, 3.6.4.2, 3.6.4.3, 3.6.4.4, 3.6.4.5, 3.6.4.6, 3.6.4.7, 3.6.4.8, 3.6.4.9
   ATP + H2O => ADP + H+ + Phosphate  (cytosol)
   Genes: k141_1057_47 or k141_225_37 or k141_280_14
2. ATP maintenance requirement (ATPM), EC 3.6.1.15, 3.6.1.3, 3.6.1.5
   ATP + H2O => ADP + H+ + Phosphate  (cytosol)

ORN transport
1. Ornithine transport via ABC system (ORNabc), EC 3.6.3.21
   ATP [cytosol] + H2O [cytosol] + Ornithine [extracellular space] => ADP [cytosol] + H+ [cytosol] + Ornithine [cytosol] + Phosphate [cytosol]
   Genes: k141_1245_24

TCA cycle
1. Pyruvate carboxylase (PC), EC 6.4.1.1
   ATP + Bicarbonate + Pyruvate => ADP + H+ + Oxaloacetate + Phosphate  (cytosol)
   Genes: k141_1216_45 or (k141_209_26 and k141_522_39)
2. Pyruvate dehydrogenase (dihydrolipoamide dehydrogenase) reversible (PDHcr), EC 1.8.1.4
   Dihydrolipoamide + NAD+ => H+ + Lipoamide + NADH  (cytosol)
   Genes: k141_1057_50 or k141_1216_53 or k141_788_15 or k141_813_3

Gluconeogenesis
1. Pyruvate dehydrogenase (lipoamide) (PDHa), EC 1.2.4.1
   H+ + Lipoamide + Pyruvate => S-Acetyldihydrolipoamide + CO2  (cytosol)
   Genes: k141_1216_54 or (k141_1216_53 and k141_1216_54)
2. Pyruvate dehydrogenase (dihydrolipoamide) reversible (PDHbr), EC 2.3.1.12, 2.3.1.168
   S-Acetyldihydrolipoamide + CoA <=> Acetyl-CoA + Dihydrolipoamide  (cytosol)
   Genes: k141_1216_54

Vitamin B6 metabolism
1. Pyridoxamine-pyruvic transaminase (PDYXPT_c)
   Pyridoxamine + Pyruvate <=> L-Alanine + Pyridoxal  (cytosol)
2. Pyridoxine:NADP+ 4-oxidoreductase (PYDXOR), EC 1.1.1.65
   H+ + NADPH + Pyridoxal => NADP+ + Pyridoxine  (cytosol)
   Genes: k141_1103_24

Phenylalanine metabolism
1. Phenethylamine oxidase (PEAMNO), EC 1.4.3.21, 1.4.3.22, 1.4.3.4, 1.4.3.6
   H2O + O2 + Phenethylamine => Hydrogen peroxide + Ammonium + Phenylacetaldehyde  (cytosol)

Aromatic Compounds Degradation, Phenylacetyl CoA Catabolom
1. PhenylethylalcoholPQQ oxidoreductase (PEAOpp)
   Phenylethyl alcohol + Pyrroloquinoline-quinone + H+ => Phenylacetaldehyde + Reduced pyrroloquinoline-quinone  (periplasm)
2. Phenylpyruvate decarboxylase (PPYRDC), EC 4.1.1.-, 4.1.1.43
   H+ + Phenylpyruvate => CO2 + Phenylacetaldehyde  (cytosol)
   Genes: k141_947_28

Aromatic Compounds Degradation, Homogentisate pathway
1. L Phenylalanine tetrahydrobiopterinoxygen oxidoreductase  Tetrahydromonapterin (PHETHPTOX3)
   O2 + L-Phenylalanine + Tetrahydromonapterin => Dihydromonapterin + H2O + L-Tyrosine  (cytosol)

Pantothenate and CoA biosynthesis
1. PNCDC_1
   H+ + N-Pantothenoylcysteine <=> CO2 + Pantetheine  (cytosol)

CoA Biosynthesis
1. 4'-Phosphopantothenate:L-cysteine ligase (PPNCL3), EC 6.3.2.5
   D-4'-Phosphopantothenate + ATP + L-Cysteine => N-((R)-4-Phosphopantothenoyl)-L-cysteine + AMP + H+ + Diphosphate  (cytosol)
   Genes: k141_631_22

Translation
1. Pseudouridylate synthase (PSUDS)
   Alpha-D-Ribose 5-phosphate + Uracil => H2O + Pseudouridine 5 phosphate  (cytosol)
   Genes: k141_1021_40 or k141_172_14

Raffinose Metabolism
1. Raffinose hydrolyzing enzyme (RAFH), EC 3.2.1.26
   H2O + Raffinose => D-Fructose + Melibiose  (cytosol)
   Genes: k141_652_3

Oxidoreduction of electron transfer metabolites
1. Succinyl-coA reductase (NADPH) (SSCOARy), EC 1.2.1.76
   H+ + NADPH + Succinyl-CoA <=> CoA + NADP+ + Succinic semialdehyde  (cytosol)
   Genes: k141_328_11 or k141_860_20

Thiamine metabolism
1. Thiamin phosphatase (THMP), EC 3.1.3.2
   H2O + Thiamin monophosphate => Phosphate + Thiamin  (cytosol)
   Genes: k141_1057_47
2. Thiamine diphosphokinase (TMDPK), EC 2.7.6.2
   ATP + Thiamin => AMP + H+ + Thiamine diphosphate  (cytosol)
   Genes: k141_225_39

Aminosugar metabolism
1. UDP-N-acetyl-D-glucosamine 2-epimerase (Hydrolysis) (UAG2EMA), EC 3.2.1.183, 5.1.3.14, 5.1.3.7
   H2O + UDP-N-acetyl-D-glucosamine <=> N-Acetyl-D-mannosamine + H+ + UDP  (cytosol)
   Genes: k141_1103_29 or k141_1106_11 or k141_210_6
2. UDP-N-acetylglucosamine 4-epimerase (UAG4Ei), EC 5.1.3.2, 5.1.3.7
   UDP-N-acetyl-D-glucosamine <=> UDP-N-acetyl-D-galactosamine  (cytosol)
   Genes: k141_1106_11 or k141_870_4

Amino sugar and nucleotide sugar metabolism
1. UAGHD
   H+ + NADH + UDP-N-acetyl-3-O-(1-carboxyvinyl)-D-glucosamine => NAD+ + UDP-N-acetylmuramate  (cytosol)
   Genes: k141_631_13

Channel-type facilitator
1. Cation Diffusion Facilitator (Cdf) Tcdb:2.A.4.2.3 (r2465_1)
   Zinc [extracellular space] => Zinc [cytosol]
   Genes: k141_1021_67 or k141_172_22 or k141_456_1 or k141_860_21